Pathway: Vitamin B6 metabolism - Lactiplantibacillus plantarum ST-III
KEGG pathway lps00750
Organism: Lactiplantibacillus plantarum ST-III (Prokaryotes > Bacteria > Bacilli > Lactiplantibacillus)
Derived from the reference map by orthology, which does not show that the pathway is active here.
Class: Metabolism > Metabolism of cofactors and vitamins

Reactions
  2-Oxo-3-hydroxy-4-phosphobutanoate <=> O-Phospho-4-hydroxy-L-threonine. O-Phospho-4-hydroxy-L-threonine + 2-Oxoglutarate <=> 2-Oxo-3-hydroxy-4-phosphobutanoate + L-Glutamate (R05085, EC 2.6.1.52). Catalysed by phosphoserine aminotransferase: serC (LPST_C0166).
  O-Phospho-4-hydroxy-L-threonine => 4-Hydroxy-L-threonine. O-Phospho-4-hydroxy-L-threonine + H2O <=> 4-Hydroxy-L-threonine + Orthophosphate (R05086, EC 4.2.3.1). Catalysed by threonine synthase: thrC (LPST_C2266).
  Pyridoxine <=> Pyridoxal. Pyridoxine + NADP+ <=> Pyridoxal + NADPH + H+ (R01708, EC 1.1.1.65). Catalysed by pyridoxine 4-dehydrogenase: LPST_C0113.
  Pyridoxal => Pyridoxal phosphate. ATP + Pyridoxal <=> ADP + Pyridoxal phosphate (R00174, EC 2.7.1.35). Catalysed by pyridoxine kinase: pdx (LPST_C0676).
  Pyridoxine => Pyridoxine phosphate. ATP + Pyridoxine <=> ADP + Pyridoxine phosphate (R01909, EC 2.7.1.35). Catalysed by pyridoxine kinase: pdx.
  Pyridoxamine => Pyridoxamine phosphate. ATP + Pyridoxamine <=> ADP + Pyridoxamine phosphate (R02493, EC 2.7.1.35). Catalysed by pyridoxine kinase: pdx.
